AGORA2 Staphylococcus epidermidis RP62A: Vitamin B12 metabolism
Organism: Staphylococcus epidermidis RP62A
11 reactions and 7 genes.

reaction | equation | compartment | EC | gene rule | PMID
CBIAT: Cobinamide adenyltransferase | ATP + Cobinamide + H+ ⇌ Adenosyl cobinamide + triphosphate(5-) | cytosol | 2.5.1.17 | - | -
ADOCBIK: Adenosyl cobinamide kinase | Adenosyl cobinamide + ATP → Adenosyl cobinamide phosphate + ADP + H+ | cytosol | 2.7.1.156 | WP_002438418.1 or SERP_RS09635 | -
ACBIPGT: Adenosyl cobinamide phosphate guanyltransferase | Adenosyl cobinamide phosphate + GTP + H+ → Adenosine-GDP-cobinamide + Diphosphate | cytosol | 2.7.1.156 | - | -
ADOCBLS: Adenosylcobalamin 5-phosphate synthase | Adenosine-GDP-cobinamide + N1-(alpha-D-ribosyl)-5,6-dimethylbenzimidazole → Adenosylcobalamin + GMP + H+ | cytosol | 3.1.3.73 | - | -
ADOCBIK2: Adenosyl cobinamide kinase (GTP) | Adenosyl cobinamide + GTP → Adenosyl cobinamide phosphate + GDP + H+ | cytosol | 2.7.1.156 | WP_002438418.1 or SERP_RS09635 | -
CPPPGO2: Oxygen Independent coproporphyrinogen-III oxidase | 2 S-Adenosyl-L-methionine + Coproporphyrinogen III → 2 CO2 + 2 5-Deoxyadenosine + 2 L-methionine + Protoporphyrinogen IX | cytosol | 1.3.99.22 | - | -
RZ5PP: alpha-ribazole 5-phosphate phosphatase | N1-(5-Phospho-alpha-D-ribosyl)-5,6-dimethylbenzimidazole + H2O → phosphate + N1-(alpha-D-ribosyl)-5,6-dimethylbenzimidazole | cytosol | 3.1.3.- | - | -
UPP3MT3: S adenosyl L methionine uroporphyrinogen III C methyltransferase | S-Adenosyl-L-methionine + Uroporphyrinogen III ⇌ S-Adenosyl-L-homocysteine + H+ + Precorrin 1 | cytosol | - | SERP_RS09915 or SERP_RS10845 | -
P1CM: S adenosyl L methionine precorrin 1 C methyltransferase | S-Adenosyl-L-methionine + Precorrin 1 ⇌ S-Adenosyl-L-homocysteine + dihydrosirohydrochlorin | cytosol | - | SERP_RS10845 or SERP_RS09915 | -
SHCHD2: sirohydrochlorin dehydrogenase (NAD) | dihydrosirohydrochlorin + NAD+ → H+ + NADH + sirohydrochlorin | cytosol | 1.3.1.76, 2.1.1.107 | 176279.9.1936_2.peg or 176279.9.2130_1.peg or 176279.9.2131_2.peg | -
SHCHF: sirohydrochlorin ferrochelatase | Fe2+ + sirohydrochlorin → 3 H+ + Siroheme | cytosol | 2.1.1.107, 1.3.1.76, 4.99.1.4 | - | -